iANig1029 (ZenglerLab/AspergillusGEM): Valine, Leucine, and Isoleucine Metabolism
Organism: an organism or community that the file does not name
48 reactions and 60 genes.

- 2-Oxobutanoate + H+ + Pyruvate => (S)-2-Aceto-2-hydroxybutanoate + CO2 in the _m. 2 aceto 2 hydroxybutanoate synthase  mitochondrial (EC 2.2.1.6), encoded by ANiger1015_8533 and ANiger1015_7445.
- (S)-2-Aceto-2-hydroxybutanoate + H+ + Nicotinamide adenine dinucleotide phosphate - reduced => (R)-2,3-Dihydroxy-3-methylpentanoate + Nicotinamide adenine dinucleotide phosphate in the _m. Ketol acid reductoisomerase  2 Aceto 2 hydroxybutanoate   mitochondrial (EC 1.1.1.86), encoded by ANiger1015_336.
- (R)-2,3-Dihydroxy-3-methylpentanoate => (S)-3-Methyl-2-oxopentanoate + H2O in the _m. Dihydroxy acid dehydratase  2 3 dihydroxy 3 methylpentanoate   mitochondrial (EC 4.2.1.9), encoded by ANiger1015_10518 or ANiger1015_9962 or ANiger1015_4448 or ANiger1015_877.
- 2-Oxoglutarate + L-Isoleucine <=> (S)-3-Methyl-2-oxopentanoate + L-Glutamate in the _m. Isoleucine transaminase  mitochondrial (EC 2.6.1.42), encoded by ANiger1015_2092 or ANiger1015_673 or ANiger1015_178.
- (S)-3-Methyl-2-oxopentanoate + H+ + Thiamine diphosphate => CO2 + 2-Methyl-1-hydroxybutyl-ThPP in the _m. 3-methyl-2-oxobutanoate dehydrogenase, 3-Methyl-2-oxopentanoate transforming, encoded by ANiger1015_229 and ANiger1015_1448.
- Lipoamide + 2-Methyl-1-hydroxybutyl-ThPP => Thiamine diphosphate + S-(2-Methylbutanoyl)-dihydrolipoamide in the _m. 3-methyl-2-oxobutanoate dehydrogenase, 2-Methyl-1-hydroxybutyl-ThPP transforming, encoded by ANiger1015_229 and ANiger1015_1448.
- Coenzyme A + S-(2-Methylbutanoyl)-dihydrolipoamide => Dihydrolipoamide + (S)-2-Methylbutanoyl-CoA in the _m. dihydrolipoyllysine-residue (2-methylpropanoyl)transferase, 2-Methylbutanoyl-CoA forming, encoded by ANiger1015_230.
- Flavin adenine dinucleotide oxidized + (S)-2-Methylbutanoyl-CoA => Flavin adenine dinucleotide reduced + trans-2-Methylbut-2-enoyl-CoA in the _m. 2-methylacyl-coa dehydrogenase, trans-2-Methylbut-2-enoyl-CoA forming, encoded by ANiger1015_2615 or ANiger1015_8693 or ANiger1015_4901.
- H2O + trans-2-Methylbut-2-enoyl-CoA => (S)-3-Hydroxy-2-methylbutyryl-CoA in the _m. enoyl-coa hydratase, 3-Hydroxy-2-methylbutyryl-CoA forming, encoded by ANiger1015_183 or ANiger1015_587 or ANiger1015_5625 or ANiger1015_8107.
- Nicotinamide adenine dinucleotide + (S)-3-Hydroxy-2-methylbutyryl-CoA <=> H+ + Nicotinamide adenine dinucleotide - reduced + 2-Methyl-3-acetoacetyl-CoA in the _m. (2S,3S)-3-hydroxy-2-methylbutanoyl-CoA:NAD+ oxidoreductase, encoded by ANiger1015_662.
- Coenzyme A + 2-Methyl-3-acetoacetyl-CoA => Acetyl-CoA + Propanoyl-CoA in the _m. Acetyl-CoA C-acyltransferase, encoded by ANiger1015_7818 or ANiger1015_1366.
- 3-Methyl-2-oxobutanoate + Acetyl-CoA + H2O => 3-Carboxy-3-hydroxy-4-methylpentanoate + Coenzyme A + H+ in the _m. 2 isopropylmalate synthase  mitochondrial (EC 2.3.3.13), encoded by ANiger1015_2630.
- 3-Methyl-2-oxobutanoate + H+ + Thiamine diphosphate => CO2 + 2-Methyl-1-hydroxypropyl-ThPP in the _m. 3-methyl-2-oxobutanoate dehydrogenase (EC 1.2.4.4), encoded by ANiger1015_229 and ANiger1015_1448.
- Lipoamide + 2-Methyl-1-hydroxypropyl-ThPP => Thiamine diphosphate + S-(2-Methylpropanoyl)-dihydrolipoamide in the _m. 3-methyl-2-oxobutanoate dehydrogenase, 2-Methyl-1-hydroxypropyl-ThPP transforming, encoded by ANiger1015_229 and ANiger1015_1448.
- Coenzyme A + S-(2-Methylpropanoyl)-dihydrolipoamide => Dihydrolipoamide + Isobutyryl-CoA in the _m. dihydrolipoyllysine-residue (2-methylpropanoyl)transferase, Isobutyryl-CoA forming, encoded by ANiger1015_230.
- Flavin adenine dinucleotide oxidized + Isobutyryl-CoA => Flavin adenine dinucleotide reduced + 2-Methylprop-2-enoyl-CoA in the _m. 2-methylacyl-coa dehydrogenase, 2-Methylprop-2-enoyl-CoA forming, encoded by ANiger1015_2615 or ANiger1015_8693 or ANiger1015_4901.
- H2O + 2-Methylprop-2-enoyl-CoA => (S)-3-Hydroxyisobutyryl-CoA in the _m. enoyl-coa hydratase, 3-Hydroxyisobutyryl-CoA forming, encoded by ANiger1015_183 or ANiger1015_587 or ANiger1015_5625 or ANiger1015_8107.
- H2O + (S)-3-Hydroxyisobutyryl-CoA => Coenzyme A + H+ + (S)-3-Hydroxyisobutyrate in the _m. 3-hydroxyisobutyryl-coa hydrolase, mitochondrial (EC 3.1.2.4), encoded by ANiger1015_1117.
- Nicotinamide adenine dinucleotide + (S)-3-Hydroxyisobutyrate <=> H+ + Nicotinamide adenine dinucleotide - reduced + (S)-Methylmalonate semialdehyde in the _m. 3-Hydroxy-2-methylpropanoate:NAD+ oxidoreductase (EC 1.1.1.31, 1.1.1.35), encoded by ANiger1015_11383 or ANiger1015_966 or ANiger1015_662.
- H2O + Nicotinamide adenine dinucleotide + (S)-Methylmalonate semialdehyde => 2 H+ + Nicotinamide adenine dinucleotide - reduced + Methylmalonate in the _m. aldehyde dehydrogenase (NAD+) (EC 1.2.1.3), encoded by ANiger1015_7793 or ANiger1015_10098 or ANiger1015_7793 or ANiger1015_4227 or ANiger1015_4603 or ANiger1015_8366 or ANiger1015_11340 or ANiger1015_4065 or ANiger1015_4373 or ANiger1015_8366 or ANiger1015_2324 or ANiger1015_11430.
- ATP + Coenzyme A + Methylmalonate => AMP + Diphosphate + mmcoa-R in the _m. methylmalonate:CoA ligase (AMP-forming), encoded by ANiger1015_2078 or ANiger1015_3113.
- Coenzyme A + Nicotinamide adenine dinucleotide + (S)-Methylmalonate semialdehyde => CO2 + Nicotinamide adenine dinucleotide - reduced + Propanoyl-CoA in the _m. methylmalonate-semialdehyde dehydrogenase (acylating) (EC 1.2.1.27), encoded by ANiger1015_2248.
- 4-Methyl-2-oxopentanoate + H+ + Thiamine diphosphate => CO2 + 3-Methyl-1-hydroxybutyl-ThPP in the _m. 3-methyl-2-oxobutanoate dehydrogenase, 4-Methyl-2-oxopentanoate transforming, encoded by ANiger1015_229 and ANiger1015_1448.
- Lipoamide + 3-Methyl-1-hydroxybutyl-ThPP => Thiamine diphosphate + S-(3-Methylbutanoyl)-dihydrolipoamide in the _m. 3-methyl-2-oxobutanoate dehydrogenase, 3-Methyl-1-hydroxybutyl-ThPP transforming, encoded by ANiger1015_229 and ANiger1015_1448.
- Coenzyme A + S-(3-Methylbutanoyl)-dihydrolipoamide => Dihydrolipoamide + Isovaleryl-CoA in the _m. dihydrolipoyllysine-residue (2-methylpropanoyl)transferase, Isovaleryl-CoA forming, encoded by ANiger1015_230.
- Flavin adenine dinucleotide oxidized + Isovaleryl-CoA => Flavin adenine dinucleotide reduced + 3-Methylbut-2-enoyl-CoA in the _m. isovaleryl-coa dehydrogenase, encoded by ANiger1015_2615 or ANiger1015_8693 or ANiger1015_4901 or ANiger1015_6882 or ANiger1015_8764.
- H2O + 3-Methylbut-2-enoyl-CoA <=> 3-Hydroxyisovaleryl-CoA in the _m. enoyl-coa hydratase, 3-Hydroxyisovaleryl-CoA forming, encoded by ANiger1015_183 or ANiger1015_587 or ANiger1015_5625 or ANiger1015_8107.
- ATP + Bicarbonate + 3-Methylbut-2-enoyl-CoA => ADP + Phosphate + 3-Methylglutaconyl-CoA in the _m. methylcrotonoyl-coa carboxylase (EC 6.4.1.4), encoded by ANiger1015_4902 or ANiger1015_4900 or ANiger1015_4154 or (ANiger1015_4900 and ANiger1015_4902).
- Hydroxymethylglutaryl CoA <=> H2O + 3-Methylglutaconyl-CoA in the _m. methylglutaconyl-coa hydratase, encoded by ANiger1015_5988.
- (S)-3-Methyl-2-oxopentanoate + Coenzyme A + Nicotinamide adenine dinucleotide => CO2 + Nicotinamide adenine dinucleotide - reduced + (S)-2-Methylbutanoyl-CoA in the _m. 2-oxoisovalerate dehydrogenase (acylating; 3-methyl-2-oxopentanoate), mitochondrial (EC 1.2.1, 1.2.1.25), encoded by ANiger1015_1448 and ANiger1015_229.
- 2-Oxoglutarate + L-Leucine <=> 4-Methyl-2-oxopentanoate + L-Glutamate in the _m. Leucine transaminase  mitochondrial (EC 2.6.1.42, 2.6.1.6, 2.6.1.67), encoded by ANiger1015_2092 or ANiger1015_673 or ANiger1015_178.
- H+ + 2 Pyruvate => (S)-2-Acetolactate + CO2 in the _m. Acetolactate synthase  mitochondrial (EC 2.2.1.6), encoded by ANiger1015_8533 and ANiger1015_7445.
- (S)-2-Acetolactate + H+ + Nicotinamide adenine dinucleotide phosphate - reduced => (R)-2,3-Dihydroxy-3-methylbutanoate + Nicotinamide adenine dinucleotide phosphate in the _m. Acetohydroxy acid isomeroreductase  mitochondrial (EC 1.1.1.383, 1.1.1.86), encoded by ANiger1015_5471 or ANiger1015_8487 or ANiger1015_9990.
- (R)-2,3-Dihydroxy-3-methylbutanoate => 3-Methyl-2-oxobutanoate + H2O in the _m. Dihydroxy acid dehydratase  2 3 dihydroxy 3 methylbutanoate   mitochondrial (EC 4.2.1.9), encoded by ANiger1015_10518 or ANiger1015_9962 or ANiger1015_4448 or ANiger1015_877.
- 2-Oxoglutarate + L-Isoleucine <=> (S)-3-Methyl-2-oxopentanoate + L-Glutamate in the _c. Isoleucine transaminase (EC 2.6.1.42), encoded by ANiger1015_11241.
- 2-Oxoglutarate + L-Leucine <=> 4-Methyl-2-oxopentanoate + L-Glutamate in the _c. Leucine transaminase (EC 2.6.1.42, 2.6.1.6, 2.6.1.67), encoded by ANiger1015_5258.
- 2-Oxoglutarate + L-Valine <=> 3-Methyl-2-oxobutanoate + L-Glutamate in the _c. Valine transaminase (EC 2.6.1.42, 2.6.1.6), encoded by ANiger1015_1235 or ANiger1015_4770.
- 3-Methyl-2-oxobutanoate + Acetyl-CoA + H2O => 3-Carboxy-3-hydroxy-4-methylpentanoate + Coenzyme A + H+ in the _c. 2-isopropylmalate synthase (EC 2.3.3.13), encoded by ANiger1015_2630.
- 2-Isopropylmaleate + H2O <=> 3-Carboxy-3-hydroxy-4-methylpentanoate in the _c. 2-isopropylmalate hydratase (EC 4.2.1.33), encoded by ANiger1015_5640.
- 3-Carboxy-2-hydroxy-4-methylpentanoate + Nicotinamide adenine dinucleotide => 3-Carboxy-4-methyl-2-oxopentanoate + H+ + Nicotinamide adenine dinucleotide - reduced in the _c. 3-isopropylmalate dehydrogenase (EC 1.1.1.85), encoded by ANiger1015_11364.
- 3-Carboxy-4-methyl-2-oxopentanoate + H+ => 4-Methyl-2-oxopentanoate + CO2 in the _c. 2-Oxo-4-methyl-3-carboxypentanoate decarboxylation (EC 1.1.1.85), encoded by ANiger1015_5418 or ANiger1015_5418.
- 3-Carboxy-2-hydroxy-4-methylpentanoate <=> 2-Isopropylmaleate + H2O in the _c. 3-isopropylmalate dehydratase (EC 4.2.1.33), encoded by ANiger1015_2714 or ANiger1015_9186.
- 3-Carboxy-4-methyl-2-oxopentanoate + H+ => 4-Methyl-2-oxopentanoate + CO2 in the _m. 2 oxo 4 methyl 3 carboxypentanoate decarboxylation (EC 1.1.1.85), encoded by ANiger1015_2714 or ANiger1015_9186.
- 2-Oxoglutarate + L-Valine => 3-Methyl-2-oxobutanoate + L-Glutamate in the _m. Valine transaminase  mitochondiral (EC 2.6.1.42, 2.6.1.6), encoded by ANiger1015_9990.
- (R)-2,3-Dihydroxy-3-methylpentanoate => (S)-3-Methyl-2-oxopentanoate + H2O in the _c. dihydroxy-acid dehydratase, encoded by ANiger1015_10518 or ANiger1015_9962 or ANiger1015_877 or ANiger1015_4448.
- (R)-2,3-Dihydroxy-3-methylbutanoate => 3-Methyl-2-oxobutanoate + H2O in the _c. dihydroxy-acid dehydratase, 3-Methyl-2-oxobutanoate, encoded by ANiger1015_10518 or ANiger1015_9962 or ANiger1015_877 or ANiger1015_4448.
- Acetoacetyl-CoA + Acetyl-CoA + H2O => Coenzyme A + Hydroxymethylglutaryl CoA in the _c. hydroxymethylglutaryl-coa synthase (EC 2.3.3.10), encoded by ANiger1015_490.
- ATP + TRNA(Val) + L-Valine => AMP + Diphosphate + L-Valyl-tRNA(Val) in the _c. valine---tRNA ligase, encoded by ANiger1015_7719 or ANiger1015_7719.